A KEGG organism pathway
Organism: Mycoplasma haemofelis Ohio2 (Prokaryotes > Bacteria > Mycoplasmatota > Mycoplasma)
Genes are placed on KEGG's reference pathway by orthology. The organism may not use every step.
Only part of this genome's gene assignments is listed here.

Reactions:
- Phosphoenolpyruvate => Pyruvate. ATP + Pyruvate <=> ADP + Phosphoenolpyruvate (R00200, EC 2.7.1.40). Catalysed by pyruvate kinase: pyk (MHF_1543).
- Phosphoenolpyruvate => Pyruvate. Nucleoside triphosphate + Pyruvate <=> NDP + Phosphoenolpyruvate (R02320, EC 2.7.1.40). Catalysed by pyruvate kinase: pyk.
- (S)-Lactate <=> Pyruvate. (S)-Lactate + NAD+ <=> Pyruvate + NADH + H+ (R00703, EC 1.1.1.27). Catalysed by L-lactate dehydrogenase: ldh (MHF_0070).

This pathway is Pyruvate metabolism - Mycoplasma haemofelis Ohio2.
KEGG pathway mhf00620
Class: Metabolism > Carbohydrate metabolism
